One subsystem of bin_006 (David-Lee86/min-com-choc), a genome-scale metabolic model of an organism or community that the file does not name: 5 reactions and 4 genes.

1. triphosphoribosyl-dephospho-CoA synthase
   3'-dephospho-CoA + ATP => 2'-(5''-triphospho-α-D-ribosyl)-3'-dephospho-CoA + adenine  (cytosol)
   Genes: bin_006_contig64_6173_7060_-

2. 2'-(5''-phosphoribosyl)-3'-dephospho-CoA transferase
   2'-(5''-triphospho-α-D-ribosyl)-3'-dephospho-CoA + an apo [citrate-lyase acyl-carrier protein] => a holo [citrate lyase acyl-carrier protein] + diphosphate  (cytosol)
   Genes: (bin_006_contig64_7038_7577_-) or (bin_006_contig64_6173_7060_-)

3. S-acetyl phosphopantetheine:deacetyl citrate lyase S-acetyltransferase
   a holo [citrate lyase acyl-carrier protein] + S-acetyl phosphopantetheine => an acetyl-holo [citrate lyase acyl-carrier protein] + 4'-phosphopantetheine  (cytosol)

4. [citrate-(pro-3S)-lyase] thiolesterase
   an acetyl-holo [citrate lyase acyl-carrier protein] + H2O => a holo [citrate lyase acyl-carrier protein] + acetate + H+  (cytosol)

5. [citrate (pro-3S)-lyase] ligase
   a holo [citrate lyase acyl-carrier protein] + acetate + ATP => an acetyl-holo [citrate lyase acyl-carrier protein] + diphosphate + AMP  (cytosol)
   Genes: (bin_006_contig64_10284_10706_-) or (bin_006_contig64_10849_11310_-)

Genes: bin_006_contig64_7038_7577_-, bin_006_contig64_6173_7060_-, bin_006_contig64_10284_10706_-, bin_006_contig64_10849_11310_-

Subsystem: citrate lyase activation